One subsystem of 1584.0 (lanl/friendlyNets), a genome-scale metabolic model of Lactobacillus delbrueckii: 14 reactions and 12 genes.
The model file names no subsystems; reactions are grouped by the subsystem or pathway that their identifiers have in BiGG, VMH, KEGG or MetaCyc, so a group may be only a fragment of its pathway.

1. acetyl-CoA:L-serine O-acetyltransferase, EC 2.3.1.30
   Acetyl-CoA + L-Serine → CoA + O-Acetyl-L-serine  (cytosol)
   Genes: UNL39203.1

2. O3-acetyl-L-serine:hydrogen-sulfide 2-amino-2-carboxyethyltransferase, EC 2.5.1.47, 2.5.1.65
   H2S + O-Acetyl-L-serine → Acetate + L-Cysteine  (cytosol)
   Genes: UNL39354.1

3. L-Cysteine hydrogen-sulfide-lyase (deaminating; pyruvate-forming), EC 4.1.99.1, 4.4.1.1, 4.4.1.28
   H2O + L-Cysteine → NH3 + Pyruvate + H+ + H2S  (cytosol)
   Genes: UNL39202.1

4. O4-succinyl-L-homoserine:hydrogen sulfide S-(3-amino-3-carboxypropyl)transferase, EC 2.5.1.-, 2.5.1.48
   O-Succinyl-L-homoserine + H2S → Succinate + Homocysteine  (cytosol)
   Genes: UNL38390.1

5. O-Succinyl-L-homoserine succinate-lyase (adding cysteine), EC 2.5.1.48, 4.2.99.9
   L-Cysteine + O-Succinyl-L-homoserine ⇌ Succinate + H+ + (2R)-2-azaniumyl-4-{[(2R)-2-azaniumyl-2-carboxylatoethyl]sulfanyl}butanoate  (cytosol)
   Genes: UNL38390.1

6. S-Adenosyl-L-methionine:L-homocysteine S-methyltransferase, EC 2.1.1.10
   S-Adenosyl-L-methionine + Homocysteine → S-Adenosyl-homocysteine + L-Methionine + H+  (cytosol)
   Genes: UNL38311.1

7. S-Adenosyl-L-homocysteine homocysteinylribohydrolase, EC 3.2.2.9
   H2O + S-Adenosyl-homocysteine ⇌ Adenine + S-Ribosylhomocysteine  (cytosol)
   Genes: UNL38767.1

8. Methylthioadenosine methylthioribohydrolase, EC 3.2.2.16, 3.2.2.9
   5-Methylthioadenosine + H2O ⇌ Adenine + 5-Methylthio-D-ribose  (cytosol)
   Genes: UNL38767.1 and UNL38767.1

9. S-Adenosyl-L-homocysteine hydrolase, EC 3.3.1.1
   H2O + S-Adenosyl-homocysteine ⇌ Homocysteine + Adenosine  (cytosol)
   Genes: UNL38886.1

10. ATP:L-methionine S-adenosyltransferase, EC 2.5.1.6
   H2O + ATP + L-Methionine → Phosphate + PPi + S-Adenosyl-L-methionine + H+  (cytosol)
   Genes: UNL38912.1

11. L-methionine:oxidized-thioredoxin S-oxidoreductase, EC 1.8.4.13, 1.8.4.14
   H2O + L-Methionine + trdox ⇌ L-Methionine S-oxide + trdrd  (cytosol)
   Genes: UNL38392.1 or UNL38656.1

12. O-acetyl-L-homoserine acetate-lyase (L-homocysteine forming)
   O-Acetyl-L-homoserine + H2S2O3 + trdrd → Acetate + H+ + Sulfite + Homocysteine + trdox  (cytosol)
   Genes: UNL38390.1

13. O-acetyl-L-homoserine:hydrogen sulfide S-(3-amino-3-carboxypropyl)transferase, EC 2.5.1.49, 4.2.99.10
   H2S + O-Acetyl-L-homoserine → Acetate + Homocysteine  (cytosol)
   Genes: UNL38390.1

14. Succinyl-CoA:L-homoserine O-succinyltransferase, EC 2.3.1.46
   Succinyl-CoA + L-Homoserine → CoA + O-Succinyl-L-homoserine  (cytosol)
   Genes: UNL39353.1 or UNL38071.1

Subsystem: Cysteine and methionine metabolism